One subsystem of EMBL GEMs Chryseobacterium solincola DSM 22468, a genome-scale metabolic model of Chryseobacterium solincola DSM 22468: 6 reactions and 4 genes.
The model file names no subsystems; reactions are grouped by the subsystem or pathway that their identifiers have in BiGG, VMH, KEGG or MetaCyc, so a group may be only a fragment of its pathway.

reaction | equation | compartment | EC | gene rule | PMID
Lysine oxygenase | L-Lysine + O2 → CO2 + H+ + H2O + 5-Aminopentanamide | cytosol | 1.13.12.2 | - | -
APENTAMAH | H2O + 5-Aminopentanamide → 5-Aminopentanoate + Ammonia | cytosol | 3.5.1.30 | WP_039342075.1 | -
5-aminopentanoate:2-oxoglutarate aminotransferase | 2-Oxoglutarate + 5-Aminopentanoate ⇌ L-Glutamate + 5-Oxopentanoate | cytosol | 2.6.1.48 | - | -
Glutarate-semialdehyde:NAD+ oxidoreductase | H2O + Nicotinamide adenine dinucleotide + 5-Oxopentanoate → 2 H+ + Nicotinamide adenine dinucleotide - reduced + Glutarate | cytosol | 1.2.1.20 | WP_039341067.1 | -
Glutaryl-CoA synthetase | ATP + Coenzyme A + Glutarate → ADP + Phosphate + Glutaryl-CoA | cytosol | 6.2.1.6 | WP_039343318.1 | -
Glutaryl-CoA dehydrogenase (citosol) | Flavin adenine dinucleotide oxidized + H+ + Glutaryl-CoA → Crotonoyl-CoA + CO2 + Flavin adenine dinucleotide reduced | cytosol | 1.3.99.7 | WP_039344624.1 | -

Genes: WP_039342075.1, WP_039343318.1, WP_039344624.1, WP_039341067.1

Subsystem: Lysine metabolism